Organism: Homo sapiens
Category: Metabolite Pathway / Metabolic

## Reactions
1. NADH + Dihydroxyacetone phosphate + Hydrogen Ion => NAD + Glycerol 3-phosphate; catalysed by Glycerol-3-phosphate dehydrogenase [NAD(+)], cytoplasmic (GPD1)
2. Gondoyl-CoA + Glycerol 3-phosphate => Coenzyme A + LPA(20:1(11Z)/0:0); catalysed by Glycerol-3-phosphate acyltransferase 1, mitochondrial (GPAM)
3. LPA(20:1(11Z)/0:0) + gamma-Linolenoyl-CoA => Coenzyme A + PA(20:1(11Z)/18:3(6Z,9Z,12Z)); catalysed by 1-acyl-sn-glycerol-3-phosphate acyltransferase alpha (AGPAT1)
4. Water + PA(20:1(11Z)/18:3(6Z,9Z,12Z)) => DG(20:1(11Z)/18:3(6Z,9Z,12Z)/0:0) + Phosphate; catalysed by Phosphatidate phosphatase LPIN1 (LPIN1)
5. DG(20:1(11Z)/18:3(6Z,9Z,12Z)/0:0) + Eicosapentaenoyl-CoA => Coenzyme A + TG(20:1(11Z)/18:3(6Z,9Z,12Z)/20:5(5Z,8Z,11Z,14Z,17Z)); catalysed by Diacylglycerol O-acyltransferase 1 (DGAT1)

## Linked pathways
Glycolysis via Dihydroxyacetone phosphate

## Proteins
Glycerol-3-phosphate acyltransferase 1, mitochondrial (GPAM, Q9HCL2); Glycerol-3-phosphate dehydrogenase [NAD(+)], cytoplasmic (GPD1, P21695); 1-acyl-sn-glycerol-3-phosphate acyltransferase alpha (AGPAT1, Q99943); Diacylglycerol O-acyltransferase 1 (DGAT1, O75907); Phosphatidate phosphatase LPIN1 (LPIN1, Q14693)

## Metabolites
Coenzyme A; DG(20:1(11Z)/18:3(6Z,9Z,12Z)/0:0); Dihydroxyacetone phosphate; Eicosapentaenoyl-CoA; Glycerol 3-phosphate; Gondoyl-CoA; Hydrogen Ion; LPA(20:1(11Z)/0:0); NAD; NADH; PA(20:1(11Z)/18:3(6Z,9Z,12Z)); Phosphate; TG(20:1(11Z)/18:3(6Z,9Z,12Z)/20:5(5Z,8Z,11Z,14Z,17Z)); Water; gamma-Linolenoyl-CoA

## Description
A triglyceride (TG, triacylglycerol, TAG, or triacylglyceride) is an ester derived from glycerol and three fatty acids. Triglycerides are the main constituents of body fat in humans and other animals, as well as vegetable fat. They are also present in the blood to enable the bidirectional transference of adipose fat and blood glucose from the liver, and are a major component of human skin oils. (Wikipedia) De novo biosynthesis of triglycerides is also known as the phosphatidic acid pathway, and it is mainly associated with the liver and adipose tissue. All membrane-localized enzymes are coloured dark green in the image. First, dihydroxyacetone phosphate (or glycerone phosphate) from glycolysis is used by the cytosolic enzyme glycerol-3-phosphate dehydrogenase [NAD(+)] to synthesize sn-glycerol 3-phosphate. Second, the mitochondrial outer membrane enzyme glycerol-3-phosphate acyltransferase esterifies an acyl-group to the sn-1 position of sn-glycerol 3-phosphate to form 1-acyl-sn-glycerol 3-phosphate (lysophosphatidic acid or LPA). The next three steps are localized to the endoplasmic reticulum membrane. The enzyme 1-acyl-sn-glycerol-3-phosphate acyltransferase converts LPA into phosphatidic acid (1,2-diacyl-sn-glycerol 3-phosphate) by esterifying an acyl-group to the sn-2 position of the glycerol backbone. Next, magnesium-dependent phosphatidate phosphatase catalyzes the conversion of phosphatidic acid into diacylglycerol. Last, the enzyme diacylglycerol O-acyltransferase synthesizes triacylglycerol from diacylglycerol and a fatty acyl-CoA.

## References
PMID 18238778, PMID 21873652, PMID 16214399, PMID 8944226, PMID 24549054, PMID 7772607, PMID 14702039, PMID 17974005

Pathway: De Novo Triacylglycerol Biosynthesis TG(20:1(11Z)/18:3(6Z,9Z,12Z)/20:5(5Z,8Z,11Z,14Z,17Z)) (SMP0022832, PW023707)